Biosynthesis of secondary metabolites - Natrarchaeobaculum aegyptiacum (part 1 of 2)
KEGG pathway naj01110
Organism: Natrarchaeobaculum aegyptiacum (Prokaryotes > Archaea > Methanobacteriota > Natrarchaeobaculum)
Projected from a reference pathway through KEGG orthologs, so not all of it need apply to this organism.
Class: Pathway map

Valine/isoleucine biosynthesis, pyruvate => valine / 2-oxobutanoate => isoleucine (module M00019, complete in this genome):
1. Pyruvate <=> (S)-2-Acetolactate. (S)-2-Acetolactate + CO2 <=> 2 Pyruvate (R00226, EC 2.2.1.6). Catalysed by acetolactate synthase I/II/III large subunit: B1756_01905; acetolactate synthase I/III small subunit: B1756_01910.
2. (S)-2-Acetolactate <=> 3-Hydroxy-3-methyl-2-oxobutanoic acid (R05071, EC 1.1.1.86). Catalysed by ketol-acid reductoisomerase: B1756_01915.
3. 3-Hydroxy-3-methyl-2-oxobutanoic acid <=> (R)-2,3-Dihydroxy-3-methylbutanoate. (R)-2,3-Dihydroxy-3-methylbutanoate + NADP+ <=> 3-Hydroxy-3-methyl-2-oxobutanoic acid + NADPH + H+ (R04440, EC 1.1.1.86). Catalysed by ketol-acid reductoisomerase: B1756_01915.
- Alternative to steps 2-3: (S)-2-Acetolactate => (R)-2,3-Dihydroxy-3-methylbutanoate. (R)-2,3-Dihydroxy-3-methylbutanoate + NADP+ <=> (S)-2-Acetolactate + NADPH + H+ (R04439, EC 1.1.1.86). Catalysed by ketol-acid reductoisomerase: B1756_01915.
4. (R)-2,3-Dihydroxy-3-methylbutanoate <=> 3-Methyl-2-oxobutanoic acid. (R)-2,3-Dihydroxy-3-methylbutanoate <=> 3-Methyl-2-oxobutanoic acid + H2O (R04441, EC 4.2.1.9). Catalysed by dihydroxy-acid dehydratase: B1756_01565.
5. 3-Methyl-2-oxobutanoic acid <=> L-Valine. L-Valine + 2-Oxoglutarate <=> 3-Methyl-2-oxobutanoic acid + L-Glutamate (R01214, EC 2.6.1.42). Catalysed by branched-chain amino acid aminotransferase: B1756_05325, B1756_13195.
6. New starting compound: 2-Oxobutanoate <=> (S)-2-Aceto-2-hydroxybutanoate. Pyruvate + 2-Oxobutanoate <=> (S)-2-Aceto-2-hydroxybutanoate + CO2 (R08648, EC 2.2.1.6). Catalysed by acetolactate synthase I/II/III large subunit: B1756_01905; acetolactate synthase I/III small subunit: B1756_01910.
7. (S)-2-Aceto-2-hydroxybutanoate <=> (R)-3-Hydroxy-3-methyl-2-oxopentanoate (R05069, EC 1.1.1.86). Catalysed by ketol-acid reductoisomerase: B1756_01915.
8. (R)-3-Hydroxy-3-methyl-2-oxopentanoate <=> (R)-2,3-Dihydroxy-3-methylpentanoate. (R)-2,3-Dihydroxy-3-methylpentanoate + NADP+ <=> (R)-3-Hydroxy-3-methyl-2-oxopentanoate + NADPH + H+ (R05068, EC 1.1.1.86). Catalysed by ketol-acid reductoisomerase: B1756_01915.
9. (R)-2,3-Dihydroxy-3-methylpentanoate <=> (S)-3-Methyl-2-oxopentanoic acid. (R)-2,3-Dihydroxy-3-methylpentanoate <=> (S)-3-Methyl-2-oxopentanoic acid + H2O (R05070, EC 4.2.1.9). Catalysed by dihydroxy-acid dehydratase: B1756_01565.
10. (S)-3-Methyl-2-oxopentanoic acid <=> L-Isoleucine. L-Isoleucine + 2-Oxoglutarate <=> (S)-3-Methyl-2-oxopentanoic acid + L-Glutamate (R02199, EC 2.6.1.42). Catalysed by branched-chain amino acid aminotransferase: B1756_05325, B1756_13195.

Histidine biosynthesis, PRPP => histidine (module M00026, complete in this genome):
1. 5-Phospho-alpha-D-ribose 1-diphosphate <=> 1-(5-Phospho-D-ribosyl)-ATP. 1-(5-Phospho-D-ribosyl)-ATP + Diphosphate <=> ATP + 5-Phospho-alpha-D-ribose 1-diphosphate (R01071, EC 2.4.2.17). Catalysed by ATP phosphoribosyltransferase: B1756_09760.
2. 1-(5-Phospho-D-ribosyl)-ATP <=> Phosphoribosyl-AMP. 1-(5-Phospho-D-ribosyl)-ATP + H2O <=> Phosphoribosyl-AMP + Diphosphate (R04035, EC 3.6.1.31). Catalysed by phosphoribosyl-ATP pyrophosphohydrolase: B1756_05575.
3. Phosphoribosyl-AMP <=> 5-(5-Phospho-D-ribosylaminoformimino)-1-(5-phosphoribosyl)-imidazole-4-carboxamide. Phosphoribosyl-AMP + H2O <=> 5-(5-Phospho-D-ribosylaminoformimino)-1-(5-phosphoribosyl)-imidazole-4-carboxamide (R04037, EC 3.5.4.19). Catalysed by phosphoribosyl-AMP cyclohydrolase: B1756_05035.
4. 5-(5-Phospho-D-ribosylaminoformimino)-1-(5-phosphoribosyl)-imidazole-4-carboxamide <=> N-(5'-Phospho-D-1'-ribulosylformimino)-5-amino-1-(5''-phospho-D-ribosyl)-4-imidazolecarboxamide (R04640, EC 5.3.1.16). Catalysed by phosphoribosylformimino-5-aminoimidazole carboxamide ribotide isomerase: B1756_10695.
5. N-(5'-Phospho-D-1'-ribulosylformimino)-5-amino-1-(5''-phospho-D-ribosyl)-4-imidazolecarboxamide <=> D-erythro-1-(Imidazol-4-yl)glycerol 3-phosphate. N-(5'-Phospho-D-1'-ribulosylformimino)-5-amino-1-(5''-phospho-D-ribosyl)-4-imidazolecarboxamide + L-Glutamine <=> D-erythro-1-(Imidazol-4-yl)glycerol 3-phosphate + 1-(5'-Phosphoribosyl)-5-amino-4-imidazolecarboxamide + L-Glutamate (R04558, EC 4.3.2.10). Catalysed by imidazole glycerol-phosphate synthase subunit HisF: B1756_18680; imidazole glycerol-phosphate synthase subunit HisH: B1756_13155.
6. D-erythro-1-(Imidazol-4-yl)glycerol 3-phosphate <=> 3-(Imidazol-4-yl)-2-oxopropyl phosphate. D-erythro-1-(Imidazol-4-yl)glycerol 3-phosphate <=> 3-(Imidazol-4-yl)-2-oxopropyl phosphate + H2O (R03457, EC 4.2.1.19). Catalysed by imidazoleglycerol-phosphate dehydratase: B1756_08670.
7. 3-(Imidazol-4-yl)-2-oxopropyl phosphate <=> L-Histidinol phosphate. L-Histidinol phosphate + 2-Oxoglutarate <=> 3-(Imidazol-4-yl)-2-oxopropyl phosphate + L-Glutamate (R03243, EC 2.6.1.9). Catalysed by histidinol-phosphate aminotransferase: B1756_14770.
8. L-Histidinol phosphate <=> L-Histidinol. L-Histidinol phosphate + H2O <=> L-Histidinol + Orthophosphate (R03013, EC 3.1.3.15). Catalysed by histidinol-phosphatase (PHP family): B1756_17485.
9. L-Histidinol <=> L-Histidinal. L-Histidinol + NAD+ <=> L-Histidinal + NADH + H+ (R03012, EC 1.1.1.23). Catalysed by histidinol dehydrogenase: B1756_00510.
10. L-Histidinal <=> L-Histidine. L-Histidinal + H2O + NAD+ <=> L-Histidine + NADH + H+ (R01163, EC 1.1.1.23). Catalysed by histidinol dehydrogenase: B1756_00510.

C5 isoprenoid biosynthesis, mevalonate pathway, archaea (module M00849, complete in this genome):
1. Acetyl-CoA <=> Acetoacetyl-CoA. 2 Acetyl-CoA <=> CoA + Acetoacetyl-CoA (R00238, EC 2.3.1.16, 2.3.1.9). Catalysed by acetyl-CoA C-acetyltransferase: B1756_01545, B1756_02065, B1756_02365, B1756_12900, B1756_15495, B1756_16105; acetyl-CoA acyltransferase: B1756_09100, B1756_12805, B1756_13610, B1756_14160.
2. Acetoacetyl-CoA + Acetyl-CoA <=> (S)-3-Hydroxy-3-methylglutaryl-CoA. (S)-3-Hydroxy-3-methylglutaryl-CoA + CoA <=> Acetyl-CoA + H2O + Acetoacetyl-CoA (R01978, EC 2.3.3.10). Catalysed by hydroxymethylglutaryl-CoA synthase: B1756_01550, B1756_16300.
3. (S)-3-Hydroxy-3-methylglutaryl-CoA <=> (R)-Mevalonate. (R)-Mevalonate + CoA + 2 NADP+ <=> (S)-3-Hydroxy-3-methylglutaryl-CoA + 2 NADPH + 2 H+ (R02082, EC 1.1.1.34). Catalysed by hydroxymethylglutaryl-CoA reductase (NADPH): B1756_11275.
4. (R)-Mevalonate <=> (R)-5-Phosphomevalonate. ATP + (R)-Mevalonate <=> ADP + (R)-5-Phosphomevalonate (R02245, EC 2.7.1.36). Catalysed by mevalonate kinase: B1756_02535.
5. (R)-5-Phosphomevalonate <=> trans-Anhydromevalonate 5-phosphate. Reaction R12894. No gene is listed for this step.
6. trans-Anhydromevalonate 5-phosphate <=> Isopentenyl phosphate. Reaction R12895. No gene is listed for this step.
- Alternative to steps 5-6: (R)-5-Phosphomevalonate <=> Isopentenyl phosphate. (R)-5-Phosphomevalonate + ATP <=> Isopentenyl phosphate + ADP + Orthophosphate + CO2 (R10561, EC 4.1.1.99). Catalysed by phosphomevalonate decarboxylase: B1756_18005.
7. From the product of step 3: (R)-Mevalonate <=> (R)-Mevalonate 3-phosphate. Reaction R10779. No gene is listed for this step.
8. (R)-Mevalonate 3-phosphate <=> (R)-Mevalonate 3,5-bisphosphate. Reaction R10780. No gene is listed for this step.
9. (R)-Mevalonate 3,5-bisphosphate <=> Isopentenyl phosphate. Reaction R10781. No gene is listed for this step.
10. Isopentenyl phosphate <=> Isopentenyl diphosphate. ATP + Isopentenyl phosphate <=> ADP + Isopentenyl diphosphate (R10093, EC 2.7.4.26). Catalysed by isopentenyl phosphate kinase: B1756_02530.
11. Isopentenyl diphosphate <=> Dimethylallyl diphosphate (R01123, EC 5.3.3.2). Catalysed by isopentenyl-diphosphate Delta-isomerase: B1756_03465, B1756_08055.

Tryptophan biosynthesis, chorismate => tryptophan (module M00023, complete in this genome):
1. Chorismate <=> Anthranilate. Chorismate + Ammonia <=> Anthranilate + Pyruvate + H2O (R00985, EC 4.1.3.27). Catalysed by anthranilate synthase component I: B1756_00700, B1756_05335; anthranilate synthase component II: B1756_00705, B1756_05330. Alternatively: Chorismate + L-Glutamine <=> Anthranilate + Pyruvate + L-Glutamate (R00986, EC 4.1.3.27). Catalysed by anthranilate synthase component I: B1756_00700, B1756_05335; anthranilate synthase component II: B1756_00705, B1756_05330.
2. Anthranilate <=> N-(5-Phospho-D-ribosyl)anthranilate. N-(5-Phospho-D-ribosyl)anthranilate + Diphosphate <=> Anthranilate + 5-Phospho-alpha-D-ribose 1-diphosphate (R01073, EC 2.4.2.18). Catalysed by anthranilate phosphoribosyltransferase: B1756_00690, B1756_12785.
3. N-(5-Phospho-D-ribosyl)anthranilate <=> 1-(2-Carboxyphenylamino)-1-deoxy-D-ribulose 5-phosphate (R03509, EC 5.3.1.24). Catalysed by phosphoribosylanthranilate isomerase: B1756_00695.
4. 1-(2-Carboxyphenylamino)-1-deoxy-D-ribulose 5-phosphate <=> Indoleglycerol phosphate. 1-(2-Carboxyphenylamino)-1-deoxy-D-ribulose 5-phosphate <=> Indoleglycerol phosphate + CO2 + H2O (R03508, EC 4.1.1.48). Catalysed by indole-3-glycerol phosphate synthase: B1756_17140.
5. Indoleglycerol phosphate <=> L-Tryptophan. L-Serine + Indoleglycerol phosphate <=> L-Tryptophan + D-Glyceraldehyde 3-phosphate + H2O (R02722, EC 4.2.1.20). Catalysed by tryptophan synthase alpha chain: B1756_17150; tryptophan synthase beta chain: B1756_03375, B1756_17145.

Threonine biosynthesis, aspartate => homoserine => threonine (module M00018, complete in this genome):
1. L-Aspartate <=> 4-Phospho-L-aspartate. ATP + L-Aspartate <=> ADP + 4-Phospho-L-aspartate (R00480, EC 2.7.2.4). Catalysed by aspartate kinase: B1756_08095.
2. 4-Phospho-L-aspartate <=> L-Aspartate 4-semialdehyde. L-Aspartate 4-semialdehyde + Orthophosphate + NADP+ <=> 4-Phospho-L-aspartate + NADPH + H+ (R02291, EC 1.2.1.11). Catalysed by aspartate-semialdehyde dehydrogenase: B1756_00575.
3. L-Aspartate 4-semialdehyde <=> L-Homoserine. L-Homoserine + NAD+ <=> L-Aspartate 4-semialdehyde + NADH + H+ (R01773, EC 1.1.1.3). Catalysed by homoserine dehydrogenase: B1756_17810. Alternatively: L-Homoserine + NADP+ <=> L-Aspartate 4-semialdehyde + NADPH + H+ (R01775, EC 1.1.1.3). Catalysed by homoserine dehydrogenase: B1756_17810.
4. L-Homoserine <=> O-Phospho-L-homoserine. ATP + L-Homoserine <=> ADP + O-Phospho-L-homoserine (R01771, EC 2.7.1.39). Catalysed by homoserine kinase: B1756_10370.
5. O-Phospho-L-homoserine <=> L-Threonine. O-Phospho-L-homoserine + H2O <=> L-Threonine + Orthophosphate (R01466, EC 4.2.3.1). Catalysed by threonine synthase: B1756_08220, B1756_10525, B1756_12300.

Bacterioruberin biosynthesis, archaea, lycopene => bacterioruberin (module M01041, complete in this genome):
1. Lycopene <=> Dihydroisopentenyldehydrorhodopin. Dimethylallyl diphosphate + Lycopene + H2O <=> Dihydroisopentenyldehydrorhodopin + Diphosphate (R12285, EC 2.5.1.150). Catalysed by lycopene elongase/hydratase (dihydrobisanhydrobacterioruberin-forming): B1756_14585.
2. Dihydroisopentenyldehydrorhodopin <=> Isopentenyldehydrorhodopin. Dihydroisopentenyldehydrorhodopin + Acceptor <=> Isopentenyldehydrorhodopin + Reduced acceptor (R12708, EC 1.3.99.37). Catalysed by 1-hydroxy-2-isopentenylcarotenoid 3,4-desaturase: B1756_14580.
3. Isopentenyldehydrorhodopin <=> Dihydrobisanhydrobacterioruberin. Dimethylallyl diphosphate + Isopentenyldehydrorhodopin + H2O <=> Dihydrobisanhydrobacterioruberin + Diphosphate (R12286, EC 2.5.1.150). Catalysed by lycopene elongase/hydratase (dihydrobisanhydrobacterioruberin-forming): B1756_14585.
4. Dihydrobisanhydrobacterioruberin <=> Bisanhydrobacterioruberin. Dihydrobisanhydrobacterioruberin + Acceptor <=> Bisanhydrobacterioruberin + Reduced acceptor (R12709, EC 1.3.99.37). Catalysed by 1-hydroxy-2-isopentenylcarotenoid 3,4-desaturase: B1756_14580.
5. Bisanhydrobacterioruberin <=> Monoanhydrobacterioruberin. Monoanhydrobacterioruberin <=> Bisanhydrobacterioruberin + H2O (R12712, EC 4.2.1.161). Catalysed by bisanhydrobacterioruberin hydratase: B1756_18795.
6. Monoanhydrobacterioruberin <=> Bacterioruberin. Bacterioruberin <=> Monoanhydrobacterioruberin + H2O (R12711, EC 4.2.1.161). Catalysed by bisanhydrobacterioruberin hydratase: B1756_18795.

Glyoxylate cycle (module M00012, complete in this genome):
1. Acetyl-CoA + Oxaloacetate <=> Citrate. Citrate + CoA <=> Acetyl-CoA + H2O + Oxaloacetate (R00351, EC 2.3.3.1, 2.3.3.5). Catalysed by citrate synthase: B1756_13090.
2. Citrate <=> cis-Aconitate. Citrate <=> cis-Aconitate + H2O (R01325, EC 4.2.1.3). Catalysed by aconitate hydratase: B1756_13370, B1756_18150.
3. cis-Aconitate <=> Isocitrate. Isocitrate <=> cis-Aconitate + H2O (R01900, EC 4.2.1.3). Catalysed by aconitate hydratase: B1756_13370, B1756_18150.
4. Isocitrate <=> Glyoxylate. Isocitrate <=> Succinate + Glyoxylate (R00479, EC 4.1.3.1). Catalysed by isocitrate/methylisocitrate lyase: B1756_06550.
5. Acetyl-CoA + Glyoxylate => (S)-Malate. L-Malyl-CoA <=> Acetyl-CoA + Glyoxylate (R00473, EC 4.1.3.24). Catalysed by bifunctional (S)-malyl-CoA lyase/thioesterase: B1756_06555. Then: L-Malyl-CoA + H2O <=> (S)-Malate + CoA (R10612, EC 3.1.2.30). Catalysed by bifunctional (S)-malyl-CoA lyase/thioesterase: B1756_06555.
6. (S)-Malate <=> Oxaloacetate. (S)-Malate + NAD+ <=> Oxaloacetate + NADH + H+ (R00342, EC 1.1.1.37). Catalysed by malate dehydrogenase: B1756_08360.

Leucine biosynthesis, 2-oxoisovalerate => 2-oxoisocaproate (module M00432, complete in this genome):
1. 3-Methyl-2-oxobutanoic acid + Acetyl-CoA <=> alpha-Isopropylmalate. alpha-Isopropylmalate + CoA <=> Acetyl-CoA + 3-Methyl-2-oxobutanoic acid + H2O (R01213, EC 2.3.3.13). Catalysed by 2-isopropylmalate synthase: B1756_01900.
2. alpha-Isopropylmalate <=> (2R,3S)-3-Isopropylmalate. alpha-Isopropylmalate <=> 2-Isopropylmaleate + H2O (R03968, EC 4.2.1.33). Catalysed by 3-isopropylmalate/(R)-2-methylmalate dehydratase large subunit: B1756_01925; 3-isopropylmalate/(R)-2-methylmalate dehydratase small subunit: B1756_01930. Then: (2R,3S)-3-Isopropylmalate <=> 2-Isopropylmaleate + H2O (R04001, EC 4.2.1.33). Catalysed by 3-isopropylmalate/(R)-2-methylmalate dehydratase large subunit: B1756_01925; 3-isopropylmalate/(R)-2-methylmalate dehydratase small subunit: B1756_01930.
3. (2R,3S)-3-Isopropylmalate => 4-Methyl-2-oxopentanoate. (2R,3S)-3-Isopropylmalate + NAD+ <=> (2S)-2-Isopropyl-3-oxosuccinate + NADH + H+ (R04426, EC 1.1.1.85). Catalysed by 3-isopropylmalate dehydrogenase: B1756_01940. Then: 4-Methyl-2-oxopentanoate + CO2 <=> (2S)-2-Isopropyl-3-oxosuccinate (R01652). Non-enzymatic.

C10-C20 isoprenoid biosynthesis, bacteria (module M00364, complete in this genome):
1. Dimethylallyl diphosphate + Isopentenyl diphosphate <=> Geranyl diphosphate. Dimethylallyl diphosphate + Isopentenyl diphosphate <=> Diphosphate + Geranyl diphosphate (R01658, EC 2.5.1.1). Catalysed by geranylgeranyl diphosphate synthase, type I: B1756_02510, B1756_10000, B1756_18255.
2. Geranyl diphosphate + Isopentenyl diphosphate <=> trans,trans-Farnesyl diphosphate. Geranyl diphosphate + Isopentenyl diphosphate <=> Diphosphate + trans,trans-Farnesyl diphosphate (R02003, EC 2.5.1.10). Catalysed by geranylgeranyl diphosphate synthase, type I: B1756_02510, B1756_10000, B1756_18255.
3. trans,trans-Farnesyl diphosphate + Isopentenyl diphosphate <=> Geranylgeranyl diphosphate. trans,trans-Farnesyl diphosphate + Isopentenyl diphosphate <=> Diphosphate + Geranylgeranyl diphosphate (R02061, EC 2.5.1.29). Catalysed by geranylgeranyl diphosphate synthase, type I: B1756_02510, B1756_10000, B1756_18255.

Cysteine biosynthesis, serine => cysteine (module M00021, complete in this genome):
1. L-Serine <=> O-Acetyl-L-serine. L-Serine + Acetyl-CoA <=> O-Acetyl-L-serine + CoA (R00586, EC 2.3.1.30). Catalysed by serine O-acetyltransferase: B1756_08015, B1756_16705.
2. O-Acetyl-L-serine + Hydrogen sulfide <=> L-Cysteine. O-Acetyl-L-serine + Hydrogen sulfide <=> L-Cysteine + Acetate (R00897, EC 2.5.1.47). Catalysed by cysteine synthase: B1756_18180.

Heme biosynthesis, plants and bacteria, glutamate => heme (module M00121, partly present):
1. L-Glutamate <=> L-Glutamyl-tRNA(Glu). tRNA(Glu) + L-Glutamate + ATP <=> L-Glutamyl-tRNA(Glu) + Diphosphate + AMP (R05578, EC 6.1.1.17). Catalysed by glutamyl-tRNA synthetase: B1756_02505.
2. L-Glutamyl-tRNA(Glu) <=> (S)-4-Amino-5-oxopentanoate. L-Glutamyl-tRNA(Glu) + NADPH + H+ <=> (S)-4-Amino-5-oxopentanoate + tRNA(Glu) + NADP+ (R04109, EC 1.2.1.70). Catalysed by glutamyl-tRNA reductase: B1756_11830.
3. (S)-4-Amino-5-oxopentanoate <=> 5-Aminolevulinate. 5-Aminolevulinate <=> (S)-4-Amino-5-oxopentanoate (R02272, EC 5.4.3.8). Catalysed by glutamate-1-semialdehyde 2,1-aminomutase: B1756_08585.
4. 5-Aminolevulinate <=> Porphobilinogen. 2 5-Aminolevulinate <=> Porphobilinogen + 2 H2O (R00036, EC 4.2.1.24). Catalysed by porphobilinogen synthase: B1756_07480.
5. Porphobilinogen <=> Hydroxymethylbilane. 4 Porphobilinogen + H2O <=> Hydroxymethylbilane + 4 Ammonia (R00084, EC 2.5.1.61). Catalysed by hydroxymethylbilane synthase: B1756_08575.
6. Hydroxymethylbilane <=> Uroporphyrinogen III. Hydroxymethylbilane <=> Uroporphyrinogen III + H2O (R03165, EC 4.2.1.75). Catalysed by uroporphyrinogen-III synthase: B1756_08565.
7. Uroporphyrinogen III <=> Coproporphyrinogen III. Uroporphyrinogen III <=> Coproporphyrinogen III + 4 CO2 (R03197, EC 4.1.1.37). Catalysed by uroporphyrinogen decarboxylase: B1756_15220.
8. Coproporphyrinogen III <=> Protoporphyrinogen IX. Reaction R03220 or R06895. No gene is listed for this step.
9. Protoporphyrinogen IX <=> Protoporphyrin. Protoporphyrinogen IX + 3 Oxygen <=> Protoporphyrin + 3 Hydrogen peroxide (R03222, EC 1.3.3.4). Catalysed by protoporphyrinogen/coproporphyrinogen III oxidase: B1756_15210. Alternatively: Protoporphyrinogen IX + 3 Quinone <=> Protoporphyrin + 3 Hydroquinone (R09489, EC 1.3.5.3). Catalysed by menaquinone-dependent protoporphyrinogen oxidase: B1756_04455.
10. Protoporphyrin <=> Heme. Protoporphyrin + Fe2+ <=> Heme + 2 H+ (R00310, EC 4.98.1.1). Catalysed by protoporphyrin/coproporphyrin ferrochelatase: B1756_15215.

Siroheme biosynthesis, glutamyl-tRNA => siroheme (module M00846, partly present):
1. L-Glutamyl-tRNA(Glu) <=> (S)-4-Amino-5-oxopentanoate. Reaction R04109 (B1756_11830), as in step 2 of module M00121.
2. (S)-4-Amino-5-oxopentanoate <=> 5-Aminolevulinate. Reaction R02272 (B1756_08585), as in step 3 of module M00121.
3. 5-Aminolevulinate <=> Porphobilinogen. Reaction R00036 (B1756_07480), as in step 4 of module M00121.
4. Porphobilinogen <=> Hydroxymethylbilane. Reaction R00084 (B1756_08575), as in step 5 of module M00121.
5. Hydroxymethylbilane <=> Uroporphyrinogen III. Reaction R03165 (B1756_08565), as in step 6 of module M00121.
6. Uroporphyrinogen III <=> Precorrin 2. 2 S-Adenosyl-L-methionine + Uroporphyrinogen III <=> 2 S-Adenosyl-L-homocysteine + Precorrin 2 (R03194, EC 2.1.1.107). Catalysed by uroporphyrin-III C-methyltransferase: B1756_08570.
7. Precorrin 2 <=> Sirohydrochlorin. Precorrin 2 + NAD+ <=> Sirohydrochlorin + NADH + H+ (R03947, EC 1.3.1.76). Catalysed by precorrin-2 dehydrogenase: B1756_11835.
8. Sirohydrochlorin <=> Siroheme. Reaction R02864. No gene is listed for this step.

Lysine biosynthesis, DAP aminotransferase pathway, aspartate => lysine (module M00527, partly present):
1. L-Aspartate <=> 4-Phospho-L-aspartate. Reaction R00480 (B1756_08095), as in step 1 of module M00018.
2. 4-Phospho-L-aspartate <=> L-Aspartate 4-semialdehyde. Reaction R02291 (B1756_00575), as in step 2 of module M00018.
3. L-Aspartate 4-semialdehyde <=> (2S,4S)-4-Hydroxy-2,3,4,5-tetrahydrodipicolinate. L-Aspartate 4-semialdehyde + Pyruvate <=> (2S,4S)-4-Hydroxy-2,3,4,5-tetrahydrodipicolinate + H2O (R10147, EC 4.3.3.7). Catalysed by 4-hydroxy-tetrahydrodipicolinate synthase: B1756_01705, B1756_13300.
4. (2S,4S)-4-Hydroxy-2,3,4,5-tetrahydrodipicolinate <=> 2,3,4,5-Tetrahydrodipicolinate. 2,3,4,5-Tetrahydrodipicolinate + NAD+ + H2O <=> (2S,4S)-4-Hydroxy-2,3,4,5-tetrahydrodipicolinate + NADH + H+ (R04198, EC 1.17.1.8). Catalysed by 4-hydroxy-tetrahydrodipicolinate reductase: B1756_13295. Alternatively: 2,3,4,5-Tetrahydrodipicolinate + NADP+ + H2O <=> (2S,4S)-4-Hydroxy-2,3,4,5-tetrahydrodipicolinate + NADPH + H+ (R04199, EC 1.17.1.8). Catalysed by 4-hydroxy-tetrahydrodipicolinate reductase: B1756_13295.
5. 2,3,4,5-Tetrahydrodipicolinate <=> LL-2,6-Diaminoheptanedioate. Reaction R07613. No gene is listed for this step.
6. LL-2,6-Diaminoheptanedioate <=> meso-2,6-Diaminoheptanedioate. Reaction R02735. No gene is listed for this step.
7. meso-2,6-Diaminoheptanedioate <=> L-Lysine. meso-2,6-Diaminoheptanedioate <=> L-Lysine + CO2 (R00451, EC 4.1.1.20). Catalysed by diaminopimelate decarboxylase: B1756_13395.

Menaquinone biosynthesis, chorismate (+ polyprenyl-PP) => menaquinol (module M00116, partly present):
1. Chorismate <=> Isochorismate (R01717, EC 5.4.4.2). Catalysed by menaquinone-specific isochorismate synthase: B1756_18650.
2. Isochorismate <=> 2-Succinyl-5-enolpyruvyl-6-hydroxy-3-cyclohexene-1-carboxylate. Isochorismate + 2-Oxoglutarate <=> 2-Succinyl-5-enolpyruvyl-6-hydroxy-3-cyclohexene-1-carboxylate + CO2 (R08165, EC 2.2.1.9). Catalysed by 2-succinyl-5-enolpyruvyl-6-hydroxy-3-cyclohexene-1-carboxylate synthase: B1756_18645.
3. 2-Succinyl-5-enolpyruvyl-6-hydroxy-3-cyclohexene-1-carboxylate <=> (1R,6R)-6-Hydroxy-2-succinylcyclohexa-2,4-diene-1-carboxylate. Reaction R08166. No gene is listed for this step.
4. (1R,6R)-6-Hydroxy-2-succinylcyclohexa-2,4-diene-1-carboxylate <=> 2-Succinylbenzoate. 2-Succinylbenzoate + H2O <=> (1R,6R)-6-Hydroxy-2-succinylcyclohexa-2,4-diene-1-carboxylate (R04031, EC 4.2.1.113). Catalysed by o-succinylbenzoate synthase: B1756_18600.
5. 2-Succinylbenzoate <=> 2-Succinylbenzoyl-CoA. ATP + 2-Succinylbenzoate + CoA <=> AMP + Diphosphate + 2-Succinylbenzoyl-CoA (R04030, EC 6.2.1.26). Catalysed by o-succinylbenzoate---CoA ligase: B1756_18595.
6. 2-Succinylbenzoyl-CoA <=> 1,4-Dihydroxy-2-naphthoyl-CoA. 2-Succinylbenzoyl-CoA <=> 1,4-Dihydroxy-2-naphthoyl-CoA + H2O (R07263, EC 4.1.3.36). Catalysed by naphthoate synthase: B1756_18635.
7. 1,4-Dihydroxy-2-naphthoyl-CoA <=> 1,4-Dihydroxy-2-naphthoate. Reaction R07262. No gene is listed for this step.
8. 1,4-Dihydroxy-2-naphthoate + all-trans-Polyprenyl diphosphate <=> Demethylmenaquinol. all-trans-Polyprenyl diphosphate + 1,4-Dihydroxy-2-naphthoate <=> Demethylmenaquinol + Diphosphate + CO2 (R10757, EC 2.5.1.74). Catalysed by 1,4-dihydroxy-2-naphthoate polyprenyltransferase: B1756_03045, B1756_18605.
9. Demethylmenaquinol <=> Menaquinol. Reaction R09736. No gene is listed for this step.

Shikimate pathway, phosphoenolpyruvate + erythrose-4P => chorismate (module M00022, partly present):
1. Phosphoenolpyruvate + D-Erythrose 4-phosphate <=> 2-Dehydro-3-deoxy-D-arabino-heptonate 7-phosphate. Reaction R01826. No gene is listed for this step.
2. 2-Dehydro-3-deoxy-D-arabino-heptonate 7-phosphate <=> 3-Dehydroquinate. Reaction R03083. No gene is listed for this step.
3. 3-Dehydroquinate <=> 3-Dehydroshikimate. 3-Dehydroquinate <=> 3-Dehydroshikimate + H2O (R03084, EC 4.2.1.10). Catalysed by 3-dehydroquinate dehydratase I: B1756_11540.
4. 3-Dehydroshikimate <=> Shikimate. Shikimate + NADP+ <=> 3-Dehydroshikimate + NADPH + H+ (R02413, EC 1.1.1.25). Catalysed by shikimate dehydrogenase: B1756_05355.
5. Shikimate <=> Shikimate 3-phosphate. ATP + Shikimate <=> ADP + Shikimate 3-phosphate (R02412, EC 2.7.1.71). Catalysed by shikimate kinase: B1756_02585.
6. Shikimate 3-phosphate <=> 5-O-(1-Carboxyvinyl)-3-phosphoshikimate. Phosphoenolpyruvate + Shikimate 3-phosphate <=> Orthophosphate + 5-O-(1-Carboxyvinyl)-3-phosphoshikimate (R03460, EC 2.5.1.19). Catalysed by 3-phosphoshikimate 1-carboxyvinyltransferase: B1756_17520.
7. 5-O-(1-Carboxyvinyl)-3-phosphoshikimate <=> Chorismate. 5-O-(1-Carboxyvinyl)-3-phosphoshikimate <=> Chorismate + Orthophosphate (R01714, EC 4.2.3.5). Catalysed by chorismate synthase: B1756_17495.

Ornithine-ammonia cycle (module M00978, partly present):
1. Ammonia <=> L-Glutamine. ATP + L-Glutamate + Ammonia <=> ADP + Orthophosphate + L-Glutamine (R00253, EC 6.3.1.2). Catalysed by glutamine synthetase: B1756_13120, B1756_16055.
2. L-Glutamine <=> Carbamoyl phosphate. 2 ATP + L-Glutamine + HCO3- + H2O <=> 2 ADP + Orthophosphate + L-Glutamate + Carbamoyl phosphate (R00575, EC 6.3.5.5). Catalysed by carbamoyl-phosphate synthase large subunit: B1756_14720; carbamoyl-phosphate synthase small subunit: B1756_05185.
3. Carbamoyl phosphate <=> L-Citrulline. Carbamoyl phosphate + L-Ornithine <=> Orthophosphate + L-Citrulline (R01398, EC 2.1.3.3). Catalysed by ornithine carbamoyltransferase: B1756_08225.
4. L-Citrulline <=> N-(L-Arginino)succinate. ATP + L-Citrulline + L-Aspartate <=> AMP + Diphosphate + N-(L-Arginino)succinate (R01954, EC 6.3.4.5). Catalysed by argininosuccinate synthase: B1756_08265.
5. N-(L-Arginino)succinate <=> L-Arginine. N-(L-Arginino)succinate <=> Fumarate + L-Arginine (R01086, EC 4.3.2.1). Catalysed by argininosuccinate lyase: B1756_08260.
6. L-Arginine <=> CO2 + Ammonia. Reaction R13308. No gene is listed for this step.

Pantothenate biosynthesis, valine/L-aspartate => pantothenate (module M00119, partly present):
1. L-Valine <=> 3-Methyl-2-oxobutanoic acid. Reaction R01214 (B1756_05325, B1756_13195), as in step 5 of module M00019.
2. 3-Methyl-2-oxobutanoic acid <=> 2-Dehydropantoate. 5,10-Methylenetetrahydrofolate + 3-Methyl-2-oxobutanoic acid + H2O <=> Tetrahydrofolate + 2-Dehydropantoate (R01226, EC 2.1.2.11). Catalysed by 3-methyl-2-oxobutanoate hydroxymethyltransferase: B1756_04490.
3. 2-Dehydropantoate <=> (R)-Pantoate. (R)-Pantoate + NADP+ <=> 2-Dehydropantoate + NADPH + H+ (R02472, EC 1.1.1.169). Catalysed by 2-dehydropantoate 2-reductase: B1756_08535, B1756_14900.
4. New starting compound: L-Aspartate <=> beta-Alanine. L-Aspartate <=> beta-Alanine + CO2 (R00489, EC 4.1.1.11). Catalysed by tyrosine decarboxylase / aspartate 1-decarboxylase: B1756_06520.
5. (R)-Pantoate + beta-Alanine <=> Pantothenate. Reaction R02473. No gene is listed for this step.

Phenylalanine biosynthesis, chorismate => phenylpyruvate => phenylalanine (module M00024, partly present):
1. Chorismate <=> Prephenate (R01715, EC 5.4.99.5). Catalysed by chorismate mutase: B1756_02580.
2. Prephenate <=> Phenylpyruvate. Prephenate <=> Phenylpyruvate + H2O + CO2 (R01373, EC 4.2.1.51). Catalysed by prephenate dehydratase: B1756_06380.
3. Phenylpyruvate <=> L-Phenylalanine. L-Phenylalanine + 2-Oxoglutarate <=> Phenylpyruvate + L-Glutamate (R00694, EC 2.6.1.1, 2.6.1.9). Catalysed by aspartate aminotransferase: B1756_01670, B1756_15130, B1756_16380; histidinol-phosphate aminotransferase: B1756_14770.

Zeaxanthin biosynthesis, lycopene => beta-carotene => zeaxanthin (module M01045, partly present):
1. Lycopene <=> gamma-Carotene (R05341, EC 5.5.1.19). Catalysed by lycopene beta-cyclase: B1756_10775.
2. gamma-Carotene <=> beta-Carotene (R03824, EC 5.5.1.19). Catalysed by lycopene beta-cyclase: B1756_10775.
3. beta-Carotene <=> beta-Cryptoxanthin. Reaction R07558. No gene is listed for this step.
4. beta-Cryptoxanthin <=> Zeaxanthin. Reaction R07559. No gene is listed for this step.

Further reactions:
- trans,trans-Farnesyl diphosphate <=> Presqualene diphosphate. 2 trans,trans-Farnesyl diphosphate <=> Diphosphate + Presqualene diphosphate (R00702, EC 2.5.1.21). Catalysed by farnesyl-diphosphate farnesyltransferase: B1756_15010.
- Presqualene diphosphate <=> Squalene. Presqualene diphosphate + NADPH + H+ <=> Diphosphate + Squalene + NADP+ (R02872, EC 2.5.1.21). Catalysed by farnesyl-diphosphate farnesyltransferase: B1756_15010.
- 3-Oxo-OPC8-CoA <=> OPC6-CoA. OPC6-CoA + Acetyl-CoA <=> CoA + 3-Oxo-OPC8-CoA (R07891, EC 2.3.1.16). Catalysed by acetyl-CoA acyltransferase: B1756_09100, B1756_12805, B1756_13610, B1756_14160.
- 3-Oxo-OPC6-CoA <=> OPC4-CoA. OPC4-CoA + Acetyl-CoA <=> CoA + 3-Oxo-OPC6-CoA (R07895, EC 2.3.1.16). Catalysed by acetyl-CoA acyltransferase: B1756_09100, B1756_12805, B1756_13610, B1756_14160.
- 3-Oxo-OPC4-CoA <=> (+)-7-Isojasmonic acid CoA. (+)-7-Isojasmonic acid CoA + Acetyl-CoA <=> CoA + 3-Oxo-OPC4-CoA (R07899, EC 2.3.1.16). Catalysed by acetyl-CoA acyltransferase: B1756_09100, B1756_12805, B1756_13610, B1756_14160.
- Geranylgeranyl diphosphate <=> Prephytoene diphosphate. 2 Geranylgeranyl diphosphate <=> Diphosphate + Prephytoene diphosphate (R02065, EC 2.5.1.32). Catalysed by 15-cis-phytoene synthase: B1756_14485.
- Prephytoene diphosphate <=> 15-cis-Phytoene. Prephytoene diphosphate <=> Diphosphate + 15-cis-Phytoene (R04218, EC 2.5.1.32). Catalysed by 15-cis-phytoene synthase: B1756_14485.
- D-Ribulose 1,5-bisphosphate <=> 2-Phosphoglycolate + 3-Phospho-D-glycerate. D-Ribulose 1,5-bisphosphate + Oxygen <=> 3-Phospho-D-glycerate + 2-Phosphoglycolate (R03140, EC 4.1.1.39). Catalysed by ribulose-bisphosphate carboxylase large chain: B1756_14315.
- 2-Phosphoglycolate <=> Glycolate. 2-Phosphoglycolate + H2O <=> Glycolate + Orthophosphate (R01334, EC 3.1.3.18). Catalysed by phosphoglycolate phosphatase: B1756_04480, B1756_11805; phosphoglycolate phosphatase: B1756_12410.
- Glyoxylate + L-Glutamate <=> 2-Oxoglutarate + Glycine. Glycine + 2-Oxoglutarate <=> Glyoxylate + L-Glutamate (R00372, EC 2.6.1.44). Catalysed by alanine-glyoxylate transaminase / serine-glyoxylate transaminase / serine-pyruvate transaminase: B1756_00495.
- Glycine <=> L-Serine. 5,10-Methylenetetrahydrofolate + Glycine + H2O <=> Tetrahydrofolate + L-Serine (R00945, EC 2.1.2.1). Catalysed by glycine hydroxymethyltransferase: B1756_03545.
- L-Serine + Glyoxylate <=> Hydroxypyruvate + Glycine (R00588, EC 2.6.1.45). Catalysed by alanine-glyoxylate transaminase / serine-glyoxylate transaminase / serine-pyruvate transaminase: B1756_00495.
- Glycine <=> Ammonia. Glycine + Tetrahydrofolate + NAD+ <=> 5,10-Methylenetetrahydrofolate + Ammonia + CO2 + NADH + H+ (R01221, EC 1.4.1.27). Catalysed by glycine cleavage system P protein (glycine dehydrogenase) subunit 1: B1756_17410; glycine cleavage system P protein (glycine dehydrogenase) subunit 2: B1756_17405; dihydrolipoyl dehydrogenase: B1756_09250, B1756_15615; glycine cleavage system T protein (aminomethyltransferase): B1756_10535, B1756_14455; glycine cleavage system H protein: B1756_14450.
- D-Ribulose 5-phosphate <=> L-3,4-Dihydroxybutan-2-one 4-phosphate. D-Ribulose 5-phosphate <=> L-3,4-Dihydroxybutan-2-one 4-phosphate + Formate (R07281, EC 4.1.99.12). Catalysed by 3,4-dihydroxy 2-butanone 4-phosphate synthase: B1756_12380.
- 5-Amino-6-(1-D-ribitylamino)uracil + L-3,4-Dihydroxybutan-2-one 4-phosphate <=> 6,7-Dimethyl-8-(D-ribityl)lumazine. 5-Amino-6-(1-D-ribitylamino)uracil + L-3,4-Dihydroxybutan-2-one 4-phosphate <=> 6,7-Dimethyl-8-(D-ribityl)lumazine + 2 H2O + Orthophosphate (R04457, EC 2.5.1.78). Catalysed by 6,7-dimethyl-8-ribityllumazine synthase: B1756_15135.
- 6,7-Dimethyl-8-(D-ribityl)lumazine <=> Riboflavin. 2 6,7-Dimethyl-8-(D-ribityl)lumazine <=> Riboflavin + 5-Amino-6-(1-D-ribitylamino)uracil (R00066, EC 2.5.1.9). Catalysed by riboflavin synthase: B1756_10435.
- FMN <=> FAD. ATP + FMN <=> Diphosphate + FAD (R00161, EC 2.7.7.2). Catalysed by FAD synthetase: B1756_01575.
- D-Mannose 6-phosphate <=> D-Mannose 1-phosphate (R01818, EC 5.4.2.8). Catalysed by phosphomannomutase / phosphoglucomutase: B1756_05830.
- Anthranilate <=> Anthraniloyl-CoA. ATP + Anthranilate + CoA <=> AMP + Diphosphate + Anthraniloyl-CoA (R00982, EC 6.2.1.32). Catalysed by 2-aminobenzoate-CoA ligase: B1756_07220.
- Indoleglycerol phosphate <=> Indole. Indoleglycerol phosphate <=> Indole + D-Glyceraldehyde 3-phosphate (R02340, EC 4.2.1.20). Catalysed by tryptophan synthase alpha chain: B1756_17150; tryptophan synthase beta chain: B1756_03375, B1756_17145.
- L-Methionine <=> S-Adenosyl-L-methionine. Orthophosphate + Diphosphate + S-Adenosyl-L-methionine <=> ATP + L-Methionine + H2O (R00177, EC 2.5.1.6). Catalysed by S-adenosylmethionine synthetase: B1756_18200.
- D-Glucose 1-phosphate <=> dTDP-glucose. dTTP + D-Glucose 1-phosphate <=> Diphosphate + dTDP-glucose (R02328, EC 2.7.7.24). Catalysed by glucose-1-phosphate thymidylyltransferase: B1756_05750, B1756_07955, B1756_09550, B1756_11500, B1756_14560, B1756_14570; UDP-N-acetylglucosamine diphosphorylase / glucose-1-phosphate thymidylyltransferase / UDP-N-acetylgalactosamine diphosphorylase / glucosamine-1-phosphate N-acetyltransferase / galactosamine-1-phosphate N-acetyltransferase: B1756_09540.
- Fe-coproporphyrin III <=> Heme. Fe-coproporphyrin III + 2 Hydrogen peroxide <=> Heme + 2 CO2 + 4 H2O (R11522, EC 1.3.98.5). Catalysed by hydrogen peroxide-dependent heme synthase: B1756_10560.
- L-Arogenate <=> L-Phenylalanine. L-Arogenate <=> L-Phenylalanine + H2O + CO2 (R00691, EC 4.2.1.51). Catalysed by prephenate dehydratase: B1756_06380.
